# Cardiolipin Biosynthesis CL(18:0/22:5(4Z,7Z,10Z,13Z,16Z)/20:4(5Z,8Z,11Z,14Z)/22:6(4Z,7Z,10Z,13Z,16Z,19Z)) (SMP0651312)

Organism: Rattus norvegicus
Category: Metabolite Pathway / Metabolic

## Description
Cardiolipin (CL) is an important component of the inner mitochondrial membrane where it constitutes about 20% of the total lipid composition. It is essential for the optimal function of numerous enzymes that are involved in mitochondrial energy metabolism (Wikipedia). Cardiolipin biosynthesis occurs mainly in the mitochondria, but there also exists an alternative synthesis route for CDP-diacylglycerol that takes place in the endoplasmic reticulum. This second route may supplement this pathway. All membrane-localized enzymes are coloured dark green in the image. First, dihydroxyacetone phosphate (or glycerone phosphate) from glycolysis is used by the cytosolic enzyme glycerol-3-phosphate dehydrogenase [NAD(+)] to synthesize sn-glycerol 3-phosphate. Second, the mitochondrial outer membrane enzyme glycerol-3-phosphate acyltransferase esterifies an acyl-group to the sn-1 position of sn-glycerol 3-phosphate to form 1-acyl-sn-glycerol 3-phosphate (lysophosphatidic acid or LPA). Third, the enzyme 1-acyl-sn-glycerol-3-phosphate acyltransferase converts LPA into phosphatidic acid (PA or 1,2-diacyl-sn-glycerol 3-phosphate) by esterifying an acyl-group to the sn-2 position of the glycerol backbone. PA is then transferred to the inner mitochondrial membrane to continue cardiolipin synthesis. Fourth, magnesium-dependent phosphatidate cytidylyltransferase catalyzes the conversion of PA into CDP-diacylglycerol. Fifth, CDP-diacylglycerol--glycerol-3-phosphate 3-phosphatidyltransferase synthesizes phosphatidylglycerophosphate (PGP). Sixth, phosphatidylglycerophosphatase and protein-tyrosine phosphatase dephosphorylates PGP to form phosphatidylglycerol (PG). Last, cardiolipin synthase catalyzes the synthesis of cardiolipin by transferring a phosphatidyl group from a second CDP-diacylglycerol to PG. It requires a divalent metal cation cofactor.

## References
PMID 15057822, PMID 22673903, PMID 15489334, PMID 15632090